One subsystem of Path2Models BMID000000140339, a genome-scale metabolic model of Methanohalophilus mahii (strain ATCC 35705 / DSM 5219 / SLP): 1 reaction and 1 gene.
The model assigns no subsystems; reactions are grouped by the KEGG pathway of their KEGG reaction, so a group may be only a fragment of its pathway. Arrows are two-way because the pipeline did not curate directions.

- H(+) + glycolate + Cl(-) <-> chloroacetate + H2O in the intracellular. Chloroacetic acid halidohydrolase (EC 3.8.1.10, 3.8.1.2, 3.8.1.3, 3.8.1.9), encoded by MetaCyc_GHP5_1914_MONOMER.

Subsystem: Chlorocyclohexane and chlorobenzene degradation